One subsystem of filtered-Reactions.tbl (DriesClose/Validation-PaRMMoSaHN), a genome-scale metabolic model of an organism or community that the file does not name: 5 reactions and 3 genes.

- Adenylosuccinate <=> AMP + Fumarate in the cytosol. N6-(1,2-dicarboxyethyl)AMP AMP-lyase (fumarate-forming) (EC 4.3.2.2), encoded by MAHDIM_09255.
- SAICAR <=> H+ + Fumarate + AICAR in the cytosol. 1-(5'-Phosphoribosyl)-5-amino-4-(N-succinocarboxamide)-imidazole AMP-lyase (EC 4.3.2.2), encoded by MAHDIM_09255.
- 10-Formyltetrahydrofolate + AICAR <=> Tetrahydrofolate + FAICAR in the cytosol. 10-Formyltetrahydrofolate:5'-phosphoribosyl-5-amino-4-imidazolecarboxamide formyltransferase (EC 2.1.2.3), encoded by MAHDIM_08250.
- H2O + IMP <=> FAICAR in the cytosol. IMP 1,2-hydrolase (decyclizing) (EC 3.5.4.10), encoded by MAHDIM_08250.
- ATP + L-Aspartate + 5'-Phosphoribosyl-4-carboxy-5-aminoimidazole => Phosphate + H+ + ADP + SAICAR in the cytosol. 1-(5-Phosphoribosyl)-5-amino-4-carboxyimidazole:L-aspartate ligase (ADP-forming) (EC 6.3.2.6), encoded by MAHDIM_08330.

Genes: MAHDIM_09255, MAHDIM_08250, MAHDIM_08330

Subsystem: IMPSYN-HIGH-HCO3